Arginine and proline metabolism - Bordetella pertussis 18323
KEGG pathway bper00330
Organism: Bordetella pertussis 18323 (Prokaryotes > Bacteria > Betaproteobacteria > Bordetella)
Derived from the reference map by orthology, which does not show that the pathway is active here.
Class: Metabolism > Amino acid metabolism

## Proline biosynthesis, glutamate => proline (module M00015, complete in this genome)
(1) L-Glutamate => L-Glutamyl 5-phosphate. ATP + L-Glutamate <=> ADP + L-Glutamyl 5-phosphate (R00239, EC 2.7.2.11). Catalysed by glutamate 5-kinase: proB (BN118_3254).
(2) L-Glutamyl 5-phosphate => L-Glutamate 5-semialdehyde. L-Glutamate 5-semialdehyde + Orthophosphate + NADP+ <=> L-Glutamyl 5-phosphate + NADPH + H+ (R03313, EC 1.2.1.41). Catalysed by glutamate-5-semialdehyde dehydrogenase: proA (BN118_2220).
(3) L-Glutamate 5-semialdehyde <=> (S)-1-Pyrroline-5-carboxylate. L-Glutamate 5-semialdehyde <=> (S)-1-Pyrroline-5-carboxylate + H2O (R03314). Non-enzymatic.
(4) (S)-1-Pyrroline-5-carboxylate <=> L-Proline. L-Proline + NADP+ <=> (S)-1-Pyrroline-5-carboxylate + NADPH + H+ (R01251, EC 1.5.1.2). Catalysed by pyrroline-5-carboxylate reductase: proC (BN118_1782).

## Proline degradation, proline => glutamate (module M00970, complete in this genome)
(1) L-Proline => (S)-1-Pyrroline-5-carboxylate. L-Proline + Quinone <=> (S)-1-Pyrroline-5-carboxylate + Hydroquinone (R01253, EC 1.5.5.2). Catalysed by RHH-type transcriptional regulator, proline utilization regulon repressor / proline dehydrogenase / delta 1-pyrroline-5-carboxylate dehydrogenase: putA (BN118_0678).
(2) (S)-1-Pyrroline-5-carboxylate <=> L-Glutamate 5-semialdehyde. L-Glutamate 5-semialdehyde <=> (S)-1-Pyrroline-5-carboxylate + H2O (R03314). Non-enzymatic.
(3) L-Glutamate 5-semialdehyde => L-Glutamate. L-Glutamate 5-semialdehyde + NADP+ + H2O <=> L-Glutamate + NADPH + H+ (R13148, EC 1.2.1.88). Catalysed by 1-pyrroline-5-carboxylate dehydrogenase: BN118_3444; RHH-type transcriptional regulator, proline utilization regulon repressor / proline dehydrogenase / delta 1-pyrroline-5-carboxylate dehydrogenase: putA.

## Polyamine biosynthesis, arginine => agmatine => putrescine => spermidine (module M00133, partly present)
(1) L-Arginine => Agmatine. L-Arginine <=> Agmatine + CO2 (R00566, EC 4.1.1.19). Catalysed by arginine decarboxylase: BN118_3711.
(2) Agmatine => Putrescine. Agmatine + H2O <=> Putrescine + Urea (R01157, EC 3.5.3.11). Catalysed by agmatinase: BN118_1917.
(3) New starting compound: S-Adenosyl-L-methionine => S-Adenosylmethioninamine. Reaction R00178. No gene is listed for this step.
(4) S-Adenosylmethioninamine + Putrescine => Spermidine. Reaction R01920. No gene is listed for this step.

## Further reactions
* N4-Acetylaminobutanal => 4-Acetamidobutanoate. N4-Acetylaminobutanal + NAD+ + H2O <=> 4-Acetamidobutanoate + NADH + H+ (R05050, EC 1.2.1.3). Catalysed by aldehyde dehydrogenase (NAD+): BN118_0437.
* gamma-Glutamyl-gamma-aminobutyraldehyde => 4-(L-gamma-Glutamylamino)butanoate. gamma-Glutamyl-gamma-aminobutyraldehyde + NAD+ + H2O <=> 4-(L-gamma-Glutamylamino)butanoate + NADH + H+ (R07417, EC 1.2.1.99). Catalysed by 4-(gamma-glutamylamino)butanal dehydrogenase: BN118_0765.
* gamma-Glutamyl-gamma-aminobutyraldehyde => 4-(L-gamma-Glutamylamino)butanoate. gamma-Glutamyl-gamma-aminobutyraldehyde + NADP+ + H2O <=> 4-(L-gamma-Glutamylamino)butanoate + NADPH + H+ (R07418, EC 1.2.1.99). Catalysed by 4-(gamma-glutamylamino)butanal dehydrogenase: BN118_0765.
* (S)-1-Pyrroline-5-carboxylate <=> L-Proline. L-Proline + NAD+ <=> (S)-1-Pyrroline-5-carboxylate + NADH + H+ (R01248, EC 1.5.1.2). Catalysed by pyrroline-5-carboxylate reductase: proC.
* 4-Guanidinobutanamide => 4-Guanidinobutanoate. 4-Guanidinobutanamide + H2O <=> 4-Guanidinobutanoate + Ammonia (R03180, EC 3.5.1.4). Catalysed by amidase: BN118_0082, BN118_0616, BN118_1405, BN118_2222.
* 4-Aminobutyraldehyde => 4-Aminobutanoate. 4-Aminobutyraldehyde + NADP+ + H2O <=> 4-Aminobutanoate + NADPH + H+ (R01986, EC 1.2.1.3). Catalysed by aldehyde dehydrogenase (NAD+): BN118_0437.
* 4-Aminobutyraldehyde => 4-Aminobutanoate. 4-Aminobutyraldehyde + NAD+ + H2O <=> 4-Aminobutanoate + NADH + H+ (R02549, EC 1.2.1.3). Catalysed by aldehyde dehydrogenase (NAD+): BN118_0437.
* Carboxyspermidine => Spermidine. Carboxyspermidine <=> Spermidine + CO2 (R09081, EC 4.1.1.96). Catalysed by carboxynorspermidine decarboxylase: nspC (BN118_0074).
* N-Methylhydantoin <=> N-Carbamoylsarcosine. ATP + N-Methylhydantoin + 2 H2O <=> ADP + Orthophosphate + N-Carbamoylsarcosine (R03187, EC 3.5.2.14). Catalysed by N-methylhydantoinase A: hyuA (BN118_0724), hyuA (BN118_3261); N-methylhydantoinase B: hyuB (BN118_0723), hyuB (BN118_3262).
* L-Glutamate 5-semialdehyde => L-Glutamate. L-Glutamate 5-semialdehyde + NAD+ + H2O <=> L-Glutamate + NADH + H+ (R00245, EC 1.2.1.88). Catalysed by 1-pyrroline-5-carboxylate dehydrogenase: BN118_3444; RHH-type transcriptional regulator, proline utilization regulon repressor / proline dehydrogenase / delta 1-pyrroline-5-carboxylate dehydrogenase: putA.
* (S)-1-Pyrroline-5-carboxylate => L-Glutamate. (S)-1-Pyrroline-5-carboxylate + NAD+ + 2 H2O <=> L-Glutamate + NADH + H+ (R00707, EC 1.2.1.88). Catalysed by 1-pyrroline-5-carboxylate dehydrogenase: BN118_3444; RHH-type transcriptional regulator, proline utilization regulon repressor / proline dehydrogenase / delta 1-pyrroline-5-carboxylate dehydrogenase: putA.
* L-1-Pyrroline-3-hydroxy-5-carboxylate => Hydroxyproline. Hydroxyproline + NAD+ <=> L-1-Pyrroline-3-hydroxy-5-carboxylate + NADH + H+ (R03291, EC 1.5.1.2). Catalysed by pyrroline-5-carboxylate reductase: proC.
* L-1-Pyrroline-3-hydroxy-5-carboxylate => Hydroxyproline. Hydroxyproline + NADP+ <=> L-1-Pyrroline-3-hydroxy-5-carboxylate + NADPH + H+ (R03293, EC 1.5.1.2). Catalysed by pyrroline-5-carboxylate reductase: proC.
* L-4-Hydroxyglutamate semialdehyde => L-erythro-4-Hydroxyglutamate. L-erythro-4-Hydroxyglutamate + NADH + H+ <=> L-4-Hydroxyglutamate semialdehyde + NAD+ + H2O (R05051, EC 1.2.1.88). Catalysed by 1-pyrroline-5-carboxylate dehydrogenase: BN118_3444; RHH-type transcriptional regulator, proline utilization regulon repressor / proline dehydrogenase / delta 1-pyrroline-5-carboxylate dehydrogenase: putA.
* L-erythro-4-Hydroxyglutamate => (4R)-4-Hydroxy-2-oxoglutarate. L-erythro-4-Hydroxyglutamate + 2-Oxoglutarate <=> (4R)-4-Hydroxy-2-oxoglutarate + L-Glutamate (R05052, EC 2.6.1.1). Catalysed by aspartate aminotransferase: aspC (BN118_1889).
* L-erythro-4-Hydroxyglutamate => (4R)-4-Hydroxy-2-oxoglutarate. D-Aspartate + (4R)-4-Hydroxy-2-oxoglutarate <=> Oxaloacetate + L-erythro-4-Hydroxyglutamate (R05053, EC 2.6.1.21). Catalysed by D-alanine transaminase: BN118_0175, BN118_0315.
* L-1-Pyrroline-3-hydroxy-5-carboxylate => L-erythro-4-Hydroxyglutamate. L-1-Pyrroline-3-hydroxy-5-carboxylate + NAD+ + 2 H2O <=> L-erythro-4-Hydroxyglutamate + NADH + H+ (R04444, EC 1.2.1.88). Catalysed by 1-pyrroline-5-carboxylate dehydrogenase: BN118_3444; RHH-type transcriptional regulator, proline utilization regulon repressor / proline dehydrogenase / delta 1-pyrroline-5-carboxylate dehydrogenase: putA.
* L-1-Pyrroline-3-hydroxy-5-carboxylate => L-erythro-4-Hydroxyglutamate. L-1-Pyrroline-3-hydroxy-5-carboxylate + NADP+ + 2 H2O <=> L-erythro-4-Hydroxyglutamate + NADPH + H+ (R04445, EC 1.2.1.88). Catalysed by 1-pyrroline-5-carboxylate dehydrogenase: BN118_3444; RHH-type transcriptional regulator, proline utilization regulon repressor / proline dehydrogenase / delta 1-pyrroline-5-carboxylate dehydrogenase: putA.
* Peptide => L-Proline. Peptide + H2O <=> L-Proline + Peptide (R00135, EC 3.4.11.5). Catalysed by proline iminopeptidase: BN118_3356.
* Carboxynorspermidine => Norspermidine. Carboxynorspermidine <=> Norspermidine + CO2 (R09082, EC 4.1.1.96). Catalysed by carboxynorspermidine decarboxylase: nspC.

## Modules complete in this genome
* Proline biosynthesis, glutamate => proline (M00015)
* Proline degradation, proline => glutamate (M00970)
